AGORA2 Bifidobacterium breve MCC 1094: Thiamine metabolism
Organism: Bifidobacterium breve MCC 1094
10 reactions and 8 genes.

reaction | equation | compartment | EC | gene rule | PMID
AHMMPS: 4-amino-5-hydroxymethyl-2-methylpyrimidine synthetase | 5-amino-1-(5-phospho-D-ribosyl)imidazole + H2O -> 4-Amino-5-hydroxymethyl-2-methylpyrimidine + glycolaldehyde + 0.5 O2 + phosphate | cytosol | - | BBM1094_RS08630 | -
HMPK1: hydroxymethylpyrimidine kinase (ATP) | 4-Amino-5-hydroxymethyl-2-methylpyrimidine + ATP -> 4-Amino-2-methyl-5-phosphomethylpyrimidine + ADP + H+ | cytosol | 2.7.1.49 | BBM1094_RS08620 | -
PMPK: phosphomethylpyrimidine kinase | 4-Amino-2-methyl-5-phosphomethylpyrimidine + ATP -> 2-Methyl-4-amino-5-hydroxymethylpyrimidine diphosphate + ADP | cytosol | 2.7.4.7 | BBM1094_RS08620 | -
TMPPP: thiamine-phosphate diphosphorylase | 2-Methyl-4-amino-5-hydroxymethylpyrimidine diphosphate + 4-Methyl-5-(2-phosphoethyl)-thiazole + H+ -> Diphosphate + Thiamin monophosphate | cytosol | 2.5.1.3 | - | -
THMP: Thiamin Phosphatase | H2O + Thiamin monophosphate -> phosphate + Thiamin | cytosol | 3.1.3.1, 3.1.3.100, 3.1.3.2 | - | -
TMDPK: Thiamin Pyrophosphokinase (Ec 2.7.6.2) | ATP + Thiamin -> AMP + H+ + Thiamine diphosphate | cytosol | 2.7.6.2 | BBM1094_RS06120 | -
TMPK: thiamine-phosphate kinase | ATP + Thiamin monophosphate -> ADP + Thiamine diphosphate | cytosol | 2.7.4.16 | - | -
AMPMS2: 4-amino-2-methyl-5-phosphomethylpyrimidine synthetase | 5-amino-1-(5-phospho-D-ribosyl)imidazole + H2O + NAD+ -> 4-Amino-2-methyl-5-phosphomethylpyrimidine + 2 Formate + 3 H+ + NADH | cytosol | - | - | -
HETZK: hydroxyethylthiazole kinase | 4-Methyl-5-(2-hydroxyethyl)-thiazole + ATP -> 4-Methyl-5-(2-phosphoethyl)-thiazole + ADP + H+ | cytosol | 2.7.1.50 | BBM1094_RS08635 | -
THZPSN: thiazole phosphate synthesis | ATP + L-cysteine + 1-deoxy-D-xylulose 5-phosphate + L-tyrosine -> 4-Hydroxy-benzyl alcohol + 4-Methyl-5-(2-phosphoethyl)-thiazole + L-alanine + AMP + CO2 + H2O + H+ + Diphosphate | cytosol | - | BBM1094_RS03605 and unknown gene and BBM1094_RS03615 and BBM1094_RS06050 and unknown gene and BBM1094_RS03610 | -